Model Exported from COBRA Toolbox (emilpaulitz/PCM): Lightreactions (part 3 of 19)
Organism: an organism or community that the file does not name
502 reactions and 93 genes.

reaction | equation | compartment | EC | gene rule | PMID
photosystem I | Oxidized ferredoxin + Photon + Reduced plastocyanin + 0.00908125 prot_G00066 + 0.00905254 prot_G00078 + 0.0144818 prot_G00204 + 0.0133527 prot_G00294 + 0.00779213 prot_G00305 + 0.0101651 prot_G00310 + 0.00900086 prot_G00524 + 0.0110078 prot_G00610 + 0.0137037 prot_G01108 + 0.0110085 prot_G01206 + 0.0496691 prot_G01569 + 0.0500043 prot_G01664 + 0.00296727 prot_P56768 + 0.00359532 prot_P56769 + 0.00648722 prot_P62090 → Reduced ferredoxin + Oxidized plastocyanin | chloroplast | 1.97.1.12 | ATTul_0_CG10200 and ATTul_0_CG10210 and ATTul_0_1G12090 and ATTul_0_1G17210 and ATTul_0_1G37170 and ATTul_0_1G38110 and ATTul_0_1G47880 and ATTul_0_1G51040 and ATTul_0_2G20230 and ATTul_0_2G45570 and ATTul_0_4G20280 and ATTul_0_5G62220 and AtCg00510 and AtCg00630 and AtCg01060 | -
photosystem I | Oxidized ferredoxin + Photon + Reduced plastocyanin + 0.00905254 prot_G00078 + 0.0144818 prot_G00204 + 0.00779213 prot_G00305 + 0.0101651 prot_G00310 + 0.0110078 prot_G00610 + 0.00904034 prot_G00884 + 0.00888745 prot_G00994 + 0.01352 prot_G01106 + 0.0137037 prot_G01108 + 0.0110085 prot_G01206 + 0.0496691 prot_G01584 + 0.0500043 prot_G01661 + 0.00296727 prot_P56768 + 0.00359532 prot_P56769 + 0.00648722 prot_P62090 → Reduced ferredoxin + Oxidized plastocyanin | chloroplast | 1.97.1.12 | ATTul_0_CG10380 and ATTul_0_CG10390 and ATTul_0_1G17210 and ATTul_0_1G37170 and ATTul_0_1G38110 and ATTul_0_1G51040 and ATTul_0_2G45570 and ATTul_0_3G25220 and ATTul_0_4G13170 and ATTul_0_4G20280 and ATTul_0_4G36330 and ATTul_0_5G62220 and AtCg00510 and AtCg00630 and AtCg01060 | -
photosystem I | Oxidized ferredoxin + Photon + Reduced plastocyanin + 0.00905254 prot_G00078 + 0.0144818 prot_G00204 + 0.00779213 prot_G00305 + 0.0101651 prot_G00310 + 0.0110078 prot_G00610 + 0.00904034 prot_G00884 + 0.00888745 prot_G00994 + 0.01352 prot_G01106 + 0.0137037 prot_G01108 + 0.0110085 prot_G01206 + 0.0496691 prot_G01569 + 0.0500043 prot_G01664 + 0.00296727 prot_P56768 + 0.00359532 prot_P56769 + 0.00648722 prot_P62090 → Reduced ferredoxin + Oxidized plastocyanin | chloroplast | 1.97.1.12 | ATTul_0_CG10200 and ATTul_0_CG10210 and ATTul_0_1G17210 and ATTul_0_1G37170 and ATTul_0_1G38110 and ATTul_0_1G51040 and ATTul_0_2G45570 and ATTul_0_3G25220 and ATTul_0_4G13170 and ATTul_0_4G20280 and ATTul_0_4G36330 and ATTul_0_5G62220 and AtCg00510 and AtCg00630 and AtCg01060 | -
photosystem I | Oxidized ferredoxin + Photon + Reduced plastocyanin + 0.00908125 prot_G00066 + 0.00905254 prot_G00078 + 0.0144818 prot_G00204 + 0.00779213 prot_G00305 + 0.0101651 prot_G00310 + 0.0110078 prot_G00610 + 0.00888745 prot_G00994 + 0.01352 prot_G01106 + 0.0137037 prot_G01108 + 0.0110085 prot_G01206 + 0.0496691 prot_G01584 + 0.0500043 prot_G01661 + 0.00296727 prot_P56768 + 0.00359532 prot_P56769 + 0.00648722 prot_P62090 → Reduced ferredoxin + Oxidized plastocyanin | chloroplast | 1.97.1.12 | ATTul_0_CG10380 and ATTul_0_CG10390 and ATTul_0_1G17210 and ATTul_0_1G37170 and ATTul_0_1G38110 and ATTul_0_1G47880 and ATTul_0_1G51040 and ATTul_0_2G45570 and ATTul_0_4G13170 and ATTul_0_4G20280 and ATTul_0_4G36330 and ATTul_0_5G62220 and AtCg00510 and AtCg00630 and AtCg01060 | -
photosystem II | 2 H2O, water [chloroplast] + 4 H+, proton [chloroplast] + 4 Photon [chloroplast] + 2 Plastoquinone-9 [chloroplast] + 0.00585607 prot_G00237 [chloroplast] + 0.0043989 prot_G00266 [chloroplast] + 0.00847227 prot_G00352 [chloroplast] + 0.00840804 prot_G00479 [chloroplast] + 0.00411388 prot_G00580 [chloroplast] + 0.00354605 prot_G00643 [chloroplast] + 0.00334461 prot_G00708 [chloroplast] + 0.00721216 prot_G01189 [chloroplast] + 0.0106338 prot_G01275 [chloroplast] + 0.0118793 prot_G01579 [chloroplast] + 0.0033811 prot_G01591 [chloroplast] + 0.0254697 prot_G01604 [chloroplast] + 0.011988 prot_G01631 [chloroplast] + 0.0170967 prot_G01665 [chloroplast] + 0.00342562 prot_P56779 [chloroplast] + 0.00150243 prot_P56781 [chloroplast] + 0.0025454 prot_P56782 [chloroplast] + 0.00239724 prot_P56790 [chloroplast] + 0.00163125 prot_P60129 [chloroplast] + 0.00139477 prot_P61839 [chloroplast] + 0.00161446 prot_P62095 [chloroplast] + 0.00152104 prot_P62100 [chloroplast] + 0.00138054 prot_P62109 [chloroplast] + 0.00172321 prot_P62113 [chloroplast] → O2, oxygen [chloroplast] + 4 H+, proton [thylakoidLumen] + 2 Plastoquinol-9 [chloroplast] | several | 1.10.3.9 | ATTul_0_CG10090 and ATTul_0_CG10360 and ATTul_0_CG10600 and ATTul_0_CG10660 and ATTul_0_CG10850 and ATTul_0_1G42870 and ATTul_0_1G60580 and ATTul_0_1G71310 and ATTul_0_2G14110 and ATTul_0_2G29660 and ATTul_0_2G29840 and ATTul_0_3G30210 and ATTul_0_4G28750 and ATTul_0_5G64820 and AtCg00070 and AtCg00080 and AtCg00220 and AtCg00300 and AtCg00550 and AtCg00560 and AtCg00570 and AtCg00580 and AtCg00690 and AtCg00700 | -
photosystem II | 2 H2O, water [chloroplast] + 4 H+, proton [chloroplast] + 4 Photon [chloroplast] + 2 Plastoquinone-9 [chloroplast] + 0.00585607 prot_G00237 [chloroplast] + 0.0043989 prot_G00266 [chloroplast] + 0.00847227 prot_G00352 [chloroplast] + 0.00840804 prot_G00479 [chloroplast] + 0.00411388 prot_G00580 [chloroplast] + 0.00354605 prot_G00643 [chloroplast] + 0.00334461 prot_G00708 [chloroplast] + 0.00721216 prot_G01189 [chloroplast] + 0.0106338 prot_G01275 [chloroplast] + 0.0118793 prot_G01579 [chloroplast] + 0.0033811 prot_G01591 [chloroplast] + 0.011988 prot_G01631 [chloroplast] + 0.0254697 prot_G01636 [chloroplast] + 0.0170967 prot_G01648 [chloroplast] + 0.00342562 prot_P56779 [chloroplast] + 0.00150243 prot_P56781 [chloroplast] + 0.0025454 prot_P56782 [chloroplast] + 0.00239724 prot_P56790 [chloroplast] + 0.00163125 prot_P60129 [chloroplast] + 0.00139477 prot_P61839 [chloroplast] + 0.00161446 prot_P62095 [chloroplast] + 0.00152104 prot_P62100 [chloroplast] + 0.00138054 prot_P62109 [chloroplast] + 0.00172321 prot_P62113 [chloroplast] → O2, oxygen [chloroplast] + 4 H+, proton [thylakoidLumen] + 2 Plastoquinol-9 [chloroplast] | several | 1.10.3.9 | ATTul_0_CG10090 and ATTul_0_CG10260 and ATTul_0_CG10590 and ATTul_0_CG10600 and ATTul_0_CG10850 and ATTul_0_1G42870 and ATTul_0_1G60580 and ATTul_0_1G71310 and ATTul_0_2G14110 and ATTul_0_2G29660 and ATTul_0_2G29840 and ATTul_0_3G30210 and ATTul_0_4G28750 and ATTul_0_5G64820 and AtCg00070 and AtCg00080 and AtCg00220 and AtCg00300 and AtCg00550 and AtCg00560 and AtCg00570 and AtCg00580 and AtCg00690 and AtCg00700 | -
photosystem II | 2 H2O, water [chloroplast] + 4 H+, proton [chloroplast] + 4 Photon [chloroplast] + 2 Plastoquinone-9 [chloroplast] + 0.00585607 prot_G00237 [chloroplast] + 0.0043989 prot_G00266 [chloroplast] + 0.00847227 prot_G00352 [chloroplast] + 0.00851752 prot_G00360 [chloroplast] + 0.00411388 prot_G00580 [chloroplast] + 0.00354605 prot_G00643 [chloroplast] + 0.00334461 prot_G00708 [chloroplast] + 0.00721216 prot_G01189 [chloroplast] + 0.0106338 prot_G01275 [chloroplast] + 0.0118793 prot_G01579 [chloroplast] + 0.0033811 prot_G01591 [chloroplast] + 0.0254697 prot_G01604 [chloroplast] + 0.011988 prot_G01631 [chloroplast] + 0.0170967 prot_G01648 [chloroplast] + 0.00342562 prot_P56779 [chloroplast] + 0.00150243 prot_P56781 [chloroplast] + 0.0025454 prot_P56782 [chloroplast] + 0.00239724 prot_P56790 [chloroplast] + 0.00163125 prot_P60129 [chloroplast] + 0.00139477 prot_P61839 [chloroplast] + 0.00161446 prot_P62095 [chloroplast] + 0.00152104 prot_P62100 [chloroplast] + 0.00138054 prot_P62109 [chloroplast] + 0.00172321 prot_P62113 [chloroplast] → O2, oxygen [chloroplast] + 4 H+, proton [thylakoidLumen] + 2 Plastoquinol-9 [chloroplast] | several | 1.10.3.9 | ATTul_0_CG10090 and ATTul_0_CG10360 and ATTul_0_CG10590 and ATTul_0_CG10600 and ATTul_0_CG10850 and ATTul_0_1G15560 and ATTul_0_1G42870 and ATTul_0_1G60580 and ATTul_0_1G71310 and ATTul_0_2G14110 and ATTul_0_2G29660 and ATTul_0_3G30210 and ATTul_0_4G28750 and ATTul_0_5G64820 and AtCg00070 and AtCg00080 and AtCg00220 and AtCg00300 and AtCg00550 and AtCg00560 and AtCg00570 and AtCg00580 and AtCg00690 and AtCg00700 | -
Ferredoxin:NADP+ oxidoreductase (reversible) | NADPH + 2 Oxidized ferredoxin + 0.127756 prot_G00287 + 0.125241 prot_G01350 → NADP+ + H+, proton + 2 Reduced ferredoxin | chloroplast | 1.18.1.2 | ATTul_0_1G28600 and ATTul_0_5G64470 | -
photosystem II | 2 H2O, water [chloroplast] + 4 H+, proton [chloroplast] + 4 Photon [chloroplast] + 2 Plastoquinone-9 [chloroplast] + 0.00585607 prot_G00237 [chloroplast] + 0.0043989 prot_G00266 [chloroplast] + 0.00847227 prot_G00352 [chloroplast] + 0.00851752 prot_G00360 [chloroplast] + 0.00411388 prot_G00580 [chloroplast] + 0.00354605 prot_G00643 [chloroplast] + 0.00334461 prot_G00708 [chloroplast] + 0.00721216 prot_G01189 [chloroplast] + 0.0106338 prot_G01275 [chloroplast] + 0.0118793 prot_G01579 [chloroplast] + 0.0254697 prot_G01604 [chloroplast] + 0.011988 prot_G01631 [chloroplast] + 0.0033811 prot_G01646 [chloroplast] + 0.00878283 prot_G01652 [chloroplast] + 0.00342562 prot_P56779 [chloroplast] + 0.00150243 prot_P56781 [chloroplast] + 0.0025454 prot_P56782 [chloroplast] + 0.00239724 prot_P56790 [chloroplast] + 0.00163125 prot_P60129 [chloroplast] + 0.00139477 prot_P61839 [chloroplast] + 0.00161446 prot_P62095 [chloroplast] + 0.00152104 prot_P62100 [chloroplast] + 0.00138054 prot_P62109 [chloroplast] + 0.00172321 prot_P62113 [chloroplast] → O2, oxygen [chloroplast] + 4 H+, proton [thylakoidLumen] + 2 Plastoquinol-9 [chloroplast] | several | 1.10.3.9 | ATTul_0_CG10090 and ATTul_0_CG10360 and ATTul_0_CG10500 and ATTul_0_CG10670 and ATTul_0_CG10850 and ATTul_0_1G15560 and ATTul_0_1G42870 and ATTul_0_1G60580 and ATTul_0_1G71310 and ATTul_0_2G14110 and ATTul_0_2G29660 and ATTul_0_3G30210 and ATTul_0_4G28750 and ATTul_0_5G64820 and AtCg00070 and AtCg00080 and AtCg00220 and AtCg00300 and AtCg00550 and AtCg00560 and AtCg00570 and AtCg00580 and AtCg00690 and AtCg00700 | -
photosystem II | 2 H2O, water [chloroplast] + 4 H+, proton [chloroplast] + 4 Photon [chloroplast] + 2 Plastoquinone-9 [chloroplast] + 0.00585607 prot_G00237 [chloroplast] + 0.0043989 prot_G00266 [chloroplast] + 0.00847227 prot_G00352 [chloroplast] + 0.00851752 prot_G00360 [chloroplast] + 0.00411388 prot_G00580 [chloroplast] + 0.00354605 prot_G00643 [chloroplast] + 0.00334461 prot_G00708 [chloroplast] + 0.00721216 prot_G01189 [chloroplast] + 0.0106338 prot_G01275 [chloroplast] + 0.0118793 prot_G01579 [chloroplast] + 0.0033811 prot_G01591 [chloroplast] + 0.011988 prot_G01631 [chloroplast] + 0.0254697 prot_G01636 [chloroplast] + 0.0170967 prot_G01665 [chloroplast] + 0.00342562 prot_P56779 [chloroplast] + 0.00150243 prot_P56781 [chloroplast] + 0.0025454 prot_P56782 [chloroplast] + 0.00239724 prot_P56790 [chloroplast] + 0.00163125 prot_P60129 [chloroplast] + 0.00139477 prot_P61839 [chloroplast] + 0.00161446 prot_P62095 [chloroplast] + 0.00152104 prot_P62100 [chloroplast] + 0.00138054 prot_P62109 [chloroplast] + 0.00172321 prot_P62113 [chloroplast] → O2, oxygen [chloroplast] + 4 H+, proton [thylakoidLumen] + 2 Plastoquinol-9 [chloroplast] | several | 1.10.3.9 | ATTul_0_CG10090 and ATTul_0_CG10260 and ATTul_0_CG10600 and ATTul_0_CG10660 and ATTul_0_CG10850 and ATTul_0_1G15560 and ATTul_0_1G42870 and ATTul_0_1G60580 and ATTul_0_1G71310 and ATTul_0_2G14110 and ATTul_0_2G29660 and ATTul_0_3G30210 and ATTul_0_4G28750 and ATTul_0_5G64820 and AtCg00070 and AtCg00080 and AtCg00220 and AtCg00300 and AtCg00550 and AtCg00560 and AtCg00570 and AtCg00580 and AtCg00690 and AtCg00700 | -
photosystem II | 2 H2O, water [chloroplast] + 4 H+, proton [chloroplast] + 4 Photon [chloroplast] + 2 Plastoquinone-9 [chloroplast] + 0.00585607 prot_G00237 [chloroplast] + 0.0043989 prot_G00266 [chloroplast] + 0.00847227 prot_G00352 [chloroplast] + 0.00851752 prot_G00360 [chloroplast] + 0.00411388 prot_G00580 [chloroplast] + 0.00354605 prot_G00643 [chloroplast] + 0.00334461 prot_G00708 [chloroplast] + 0.00721216 prot_G01189 [chloroplast] + 0.0106338 prot_G01275 [chloroplast] + 0.0118793 prot_G01579 [chloroplast] + 0.011988 prot_G01631 [chloroplast] + 0.0254697 prot_G01636 [chloroplast] + 0.0033811 prot_G01646 [chloroplast] + 0.0170967 prot_G01648 [chloroplast] + 0.00342562 prot_P56779 [chloroplast] + 0.00150243 prot_P56781 [chloroplast] + 0.0025454 prot_P56782 [chloroplast] + 0.00239724 prot_P56790 [chloroplast] + 0.00163125 prot_P60129 [chloroplast] + 0.00139477 prot_P61839 [chloroplast] + 0.00161446 prot_P62095 [chloroplast] + 0.00152104 prot_P62100 [chloroplast] + 0.00138054 prot_P62109 [chloroplast] + 0.00172321 prot_P62113 [chloroplast] → O2, oxygen [chloroplast] + 4 H+, proton [thylakoidLumen] + 2 Plastoquinol-9 [chloroplast] | several | 1.10.3.9 | ATTul_0_CG10090 and ATTul_0_CG10260 and ATTul_0_CG10590 and ATTul_0_CG10670 and ATTul_0_CG10850 and ATTul_0_1G15560 and ATTul_0_1G42870 and ATTul_0_1G60580 and ATTul_0_1G71310 and ATTul_0_2G14110 and ATTul_0_2G29660 and ATTul_0_3G30210 and ATTul_0_4G28750 and ATTul_0_5G64820 and AtCg00070 and AtCg00080 and AtCg00220 and AtCg00300 and AtCg00550 and AtCg00560 and AtCg00570 and AtCg00580 and AtCg00690 and AtCg00700 | -
photosystem II | 2 H2O, water [chloroplast] + 4 H+, proton [chloroplast] + 4 Photon [chloroplast] + 2 Plastoquinone-9 [chloroplast] + 0.00585607 prot_G00237 [chloroplast] + 0.0043989 prot_G00266 [chloroplast] + 0.00847227 prot_G00352 [chloroplast] + 0.00851752 prot_G00360 [chloroplast] + 0.00411388 prot_G00580 [chloroplast] + 0.00354605 prot_G00643 [chloroplast] + 0.00334461 prot_G00708 [chloroplast] + 0.00721216 prot_G01189 [chloroplast] + 0.0106338 prot_G01275 [chloroplast] + 0.0254697 prot_G01577 [chloroplast] + 0.0118793 prot_G01579 [chloroplast] + 0.011988 prot_G01631 [chloroplast] + 0.0033811 prot_G01646 [chloroplast] + 0.0170967 prot_G01665 [chloroplast] + 0.00342562 prot_P56779 [chloroplast] + 0.00150243 prot_P56781 [chloroplast] + 0.0025454 prot_P56782 [chloroplast] + 0.00239724 prot_P56790 [chloroplast] + 0.00163125 prot_P60129 [chloroplast] + 0.00139477 prot_P61839 [chloroplast] + 0.00161446 prot_P62095 [chloroplast] + 0.00152104 prot_P62100 [chloroplast] + 0.00138054 prot_P62109 [chloroplast] + 0.00172321 prot_P62113 [chloroplast] → O2, oxygen [chloroplast] + 4 H+, proton [thylakoidLumen] + 2 Plastoquinol-9 [chloroplast] | several | 1.10.3.9 | ATTul_0_CG10090 and ATTul_0_CG10180 and ATTul_0_CG10660 and ATTul_0_CG10670 and ATTul_0_CG10850 and ATTul_0_1G15560 and ATTul_0_1G42870 and ATTul_0_1G60580 and ATTul_0_1G71310 and ATTul_0_2G14110 and ATTul_0_2G29660 and ATTul_0_3G30210 and ATTul_0_4G28750 and ATTul_0_5G64820 and AtCg00070 and AtCg00080 and AtCg00220 and AtCg00300 and AtCg00550 and AtCg00560 and AtCg00570 and AtCg00580 and AtCg00690 and AtCg00700 | -
photosystem II | 2 H2O, water [chloroplast] + 4 H+, proton [chloroplast] + 4 Photon [chloroplast] + 2 Plastoquinone-9 [chloroplast] + 0.00585607 prot_G00237 [chloroplast] + 0.0043989 prot_G00266 [chloroplast] + 0.00847227 prot_G00352 [chloroplast] + 0.00851752 prot_G00360 [chloroplast] + 0.00411388 prot_G00580 [chloroplast] + 0.00354605 prot_G00643 [chloroplast] + 0.00334461 prot_G00708 [chloroplast] + 0.00721216 prot_G01189 [chloroplast] + 0.0106338 prot_G01275 [chloroplast] + 0.0118793 prot_G01579 [chloroplast] + 0.0033811 prot_G01591 [chloroplast] + 0.0254697 prot_G01604 [chloroplast] + 0.011988 prot_G01631 [chloroplast] + 0.00878283 prot_G01652 [chloroplast] + 0.00342562 prot_P56779 [chloroplast] + 0.00150243 prot_P56781 [chloroplast] + 0.0025454 prot_P56782 [chloroplast] + 0.00239724 prot_P56790 [chloroplast] + 0.00163125 prot_P60129 [chloroplast] + 0.00139477 prot_P61839 [chloroplast] + 0.00161446 prot_P62095 [chloroplast] + 0.00152104 prot_P62100 [chloroplast] + 0.00138054 prot_P62109 [chloroplast] + 0.00172321 prot_P62113 [chloroplast] → O2, oxygen [chloroplast] + 4 H+, proton [thylakoidLumen] + 2 Plastoquinol-9 [chloroplast] | several | 1.10.3.9 | ATTul_0_CG10090 and ATTul_0_CG10360 and ATTul_0_CG10500 and ATTul_0_CG10600 and ATTul_0_CG10850 and ATTul_0_1G15560 and ATTul_0_1G42870 and ATTul_0_1G60580 and ATTul_0_1G71310 and ATTul_0_2G14110 and ATTul_0_2G29660 and ATTul_0_3G30210 and ATTul_0_4G28750 and ATTul_0_5G64820 and AtCg00070 and AtCg00080 and AtCg00220 and AtCg00300 and AtCg00550 and AtCg00560 and AtCg00570 and AtCg00580 and AtCg00690 and AtCg00700 | -
photosystem II | 2 H2O, water [chloroplast] + 4 H+, proton [chloroplast] + 4 Photon [chloroplast] + 2 Plastoquinone-9 [chloroplast] + 0.00585607 prot_G00237 [chloroplast] + 0.0043989 prot_G00266 [chloroplast] + 0.00847227 prot_G00352 [chloroplast] + 0.00851752 prot_G00360 [chloroplast] + 0.00411388 prot_G00580 [chloroplast] + 0.00354605 prot_G00643 [chloroplast] + 0.00334461 prot_G00708 [chloroplast] + 0.00721216 prot_G01189 [chloroplast] + 0.0106338 prot_G01275 [chloroplast] + 0.0118793 prot_G01579 [chloroplast] + 0.0033811 prot_G01591 [chloroplast] + 0.011988 prot_G01631 [chloroplast] + 0.0254697 prot_G01636 [chloroplast] + 0.0170967 prot_G01648 [chloroplast] + 0.00342562 prot_P56779 [chloroplast] + 0.00150243 prot_P56781 [chloroplast] + 0.0025454 prot_P56782 [chloroplast] + 0.00239724 prot_P56790 [chloroplast] + 0.00163125 prot_P60129 [chloroplast] + 0.00139477 prot_P61839 [chloroplast] + 0.00161446 prot_P62095 [chloroplast] + 0.00152104 prot_P62100 [chloroplast] + 0.00138054 prot_P62109 [chloroplast] + 0.00172321 prot_P62113 [chloroplast] → O2, oxygen [chloroplast] + 4 H+, proton [thylakoidLumen] + 2 Plastoquinol-9 [chloroplast] | several | 1.10.3.9 | ATTul_0_CG10090 and ATTul_0_CG10260 and ATTul_0_CG10590 and ATTul_0_CG10600 and ATTul_0_CG10850 and ATTul_0_1G15560 and ATTul_0_1G42870 and ATTul_0_1G60580 and ATTul_0_1G71310 and ATTul_0_2G14110 and ATTul_0_2G29660 and ATTul_0_3G30210 and ATTul_0_4G28750 and ATTul_0_5G64820 and AtCg00070 and AtCg00080 and AtCg00220 and AtCg00300 and AtCg00550 and AtCg00560 and AtCg00570 and AtCg00580 and AtCg00690 and AtCg00700 | -
photosystem II | 2 H2O, water [chloroplast] + 4 H+, proton [chloroplast] + 4 Photon [chloroplast] + 2 Plastoquinone-9 [chloroplast] + 0.00585607 prot_G00237 [chloroplast] + 0.0043989 prot_G00266 [chloroplast] + 0.00847227 prot_G00352 [chloroplast] + 0.00851752 prot_G00360 [chloroplast] + 0.00411388 prot_G00580 [chloroplast] + 0.00354605 prot_G00643 [chloroplast] + 0.00334461 prot_G00708 [chloroplast] + 0.00721216 prot_G01189 [chloroplast] + 0.0106338 prot_G01275 [chloroplast] + 0.0254697 prot_G01577 [chloroplast] + 0.0118793 prot_G01579 [chloroplast] + 0.0033811 prot_G01591 [chloroplast] + 0.011988 prot_G01631 [chloroplast] + 0.0170967 prot_G01665 [chloroplast] + 0.00342562 prot_P56779 [chloroplast] + 0.00150243 prot_P56781 [chloroplast] + 0.0025454 prot_P56782 [chloroplast] + 0.00239724 prot_P56790 [chloroplast] + 0.00163125 prot_P60129 [chloroplast] + 0.00139477 prot_P61839 [chloroplast] + 0.00161446 prot_P62095 [chloroplast] + 0.00152104 prot_P62100 [chloroplast] + 0.00138054 prot_P62109 [chloroplast] + 0.00172321 prot_P62113 [chloroplast] → O2, oxygen [chloroplast] + 4 H+, proton [thylakoidLumen] + 2 Plastoquinol-9 [chloroplast] | several | 1.10.3.9 | ATTul_0_CG10090 and ATTul_0_CG10180 and ATTul_0_CG10600 and ATTul_0_CG10660 and ATTul_0_CG10850 and ATTul_0_1G15560 and ATTul_0_1G42870 and ATTul_0_1G60580 and ATTul_0_1G71310 and ATTul_0_2G14110 and ATTul_0_2G29660 and ATTul_0_3G30210 and ATTul_0_4G28750 and ATTul_0_5G64820 and AtCg00070 and AtCg00080 and AtCg00220 and AtCg00300 and AtCg00550 and AtCg00560 and AtCg00570 and AtCg00580 and AtCg00690 and AtCg00700 | -
photosystem II | 2 H2O, water [chloroplast] + 4 H+, proton [chloroplast] + 4 Photon [chloroplast] + 2 Plastoquinone-9 [chloroplast] + 0.00585607 prot_G00237 [chloroplast] + 0.0043989 prot_G00266 [chloroplast] + 0.00847227 prot_G00352 [chloroplast] + 0.00851752 prot_G00360 [chloroplast] + 0.00411388 prot_G00580 [chloroplast] + 0.00354605 prot_G00643 [chloroplast] + 0.00334461 prot_G00708 [chloroplast] + 0.00721216 prot_G01189 [chloroplast] + 0.0106338 prot_G01275 [chloroplast] + 0.0254697 prot_G01577 [chloroplast] + 0.0118793 prot_G01579 [chloroplast] + 0.011988 prot_G01631 [chloroplast] + 0.0033811 prot_G01646 [chloroplast] + 0.0170967 prot_G01648 [chloroplast] + 0.00342562 prot_P56779 [chloroplast] + 0.00150243 prot_P56781 [chloroplast] + 0.0025454 prot_P56782 [chloroplast] + 0.00239724 prot_P56790 [chloroplast] + 0.00163125 prot_P60129 [chloroplast] + 0.00139477 prot_P61839 [chloroplast] + 0.00161446 prot_P62095 [chloroplast] + 0.00152104 prot_P62100 [chloroplast] + 0.00138054 prot_P62109 [chloroplast] + 0.00172321 prot_P62113 [chloroplast] → O2, oxygen [chloroplast] + 4 H+, proton [thylakoidLumen] + 2 Plastoquinol-9 [chloroplast] | several | 1.10.3.9 | ATTul_0_CG10090 and ATTul_0_CG10180 and ATTul_0_CG10590 and ATTul_0_CG10670 and ATTul_0_CG10850 and ATTul_0_1G15560 and ATTul_0_1G42870 and ATTul_0_1G60580 and ATTul_0_1G71310 and ATTul_0_2G14110 and ATTul_0_2G29660 and ATTul_0_3G30210 and ATTul_0_4G28750 and ATTul_0_5G64820 and AtCg00070 and AtCg00080 and AtCg00220 and AtCg00300 and AtCg00550 and AtCg00560 and AtCg00570 and AtCg00580 and AtCg00690 and AtCg00700 | -
photosystem II | 2 H2O, water [chloroplast] + 4 H+, proton [chloroplast] + 4 Photon [chloroplast] + 2 Plastoquinone-9 [chloroplast] + 0.00585607 prot_G00237 [chloroplast] + 0.0043989 prot_G00266 [chloroplast] + 0.00847227 prot_G00352 [chloroplast] + 0.00851752 prot_G00360 [chloroplast] + 0.00411388 prot_G00580 [chloroplast] + 0.00354605 prot_G00643 [chloroplast] + 0.00334461 prot_G00708 [chloroplast] + 0.00721216 prot_G01189 [chloroplast] + 0.0106338 prot_G01275 [chloroplast] + 0.0118793 prot_G01579 [chloroplast] + 0.011988 prot_G01631 [chloroplast] + 0.0254697 prot_G01636 [chloroplast] + 0.0033811 prot_G01646 [chloroplast] + 0.00878283 prot_G01652 [chloroplast] + 0.00342562 prot_P56779 [chloroplast] + 0.00150243 prot_P56781 [chloroplast] + 0.0025454 prot_P56782 [chloroplast] + 0.00239724 prot_P56790 [chloroplast] + 0.00163125 prot_P60129 [chloroplast] + 0.00139477 prot_P61839 [chloroplast] + 0.00161446 prot_P62095 [chloroplast] + 0.00152104 prot_P62100 [chloroplast] + 0.00138054 prot_P62109 [chloroplast] + 0.00172321 prot_P62113 [chloroplast] → O2, oxygen [chloroplast] + 4 H+, proton [thylakoidLumen] + 2 Plastoquinol-9 [chloroplast] | several | 1.10.3.9 | ATTul_0_CG10090 and ATTul_0_CG10260 and ATTul_0_CG10500 and ATTul_0_CG10670 and ATTul_0_CG10850 and ATTul_0_1G15560 and ATTul_0_1G42870 and ATTul_0_1G60580 and ATTul_0_1G71310 and ATTul_0_2G14110 and ATTul_0_2G29660 and ATTul_0_3G30210 and ATTul_0_4G28750 and ATTul_0_5G64820 and AtCg00070 and AtCg00080 and AtCg00220 and AtCg00300 and AtCg00550 and AtCg00560 and AtCg00570 and AtCg00580 and AtCg00690 and AtCg00700 | -
photosystem II | 2 H2O, water [chloroplast] + 4 H+, proton [chloroplast] + 4 Photon [chloroplast] + 2 Plastoquinone-9 [chloroplast] + 0.00585607 prot_G00237 [chloroplast] + 0.0043989 prot_G00266 [chloroplast] + 0.00847227 prot_G00352 [chloroplast] + 0.00840804 prot_G00479 [chloroplast] + 0.00411388 prot_G00580 [chloroplast] + 0.00354605 prot_G00643 [chloroplast] + 0.00334461 prot_G00708 [chloroplast] + 0.00721216 prot_G01189 [chloroplast] + 0.0106338 prot_G01275 [chloroplast] + 0.0254697 prot_G01577 [chloroplast] + 0.0118793 prot_G01579 [chloroplast] + 0.0033811 prot_G01591 [chloroplast] + 0.011988 prot_G01631 [chloroplast] + 0.0170967 prot_G01665 [chloroplast] + 0.00342562 prot_P56779 [chloroplast] + 0.00150243 prot_P56781 [chloroplast] + 0.0025454 prot_P56782 [chloroplast] + 0.00239724 prot_P56790 [chloroplast] + 0.00163125 prot_P60129 [chloroplast] + 0.00139477 prot_P61839 [chloroplast] + 0.00161446 prot_P62095 [chloroplast] + 0.00152104 prot_P62100 [chloroplast] + 0.00138054 prot_P62109 [chloroplast] + 0.00172321 prot_P62113 [chloroplast] → O2, oxygen [chloroplast] + 4 H+, proton [thylakoidLumen] + 2 Plastoquinol-9 [chloroplast] | several | 1.10.3.9 | ATTul_0_CG10090 and ATTul_0_CG10180 and ATTul_0_CG10600 and ATTul_0_CG10660 and ATTul_0_CG10850 and ATTul_0_1G42870 and ATTul_0_1G60580 and ATTul_0_1G71310 and ATTul_0_2G14110 and ATTul_0_2G29660 and ATTul_0_2G29840 and ATTul_0_3G30210 and ATTul_0_4G28750 and ATTul_0_5G64820 and AtCg00070 and AtCg00080 and AtCg00220 and AtCg00300 and AtCg00550 and AtCg00560 and AtCg00570 and AtCg00580 and AtCg00690 and AtCg00700 | -
photosystem II | 2 H2O, water [chloroplast] + 4 H+, proton [chloroplast] + 4 Photon [chloroplast] + 2 Plastoquinone-9 [chloroplast] + 0.00585607 prot_G00237 [chloroplast] + 0.0043989 prot_G00266 [chloroplast] + 0.00847227 prot_G00352 [chloroplast] + 0.00851752 prot_G00360 [chloroplast] + 0.00411388 prot_G00580 [chloroplast] + 0.00354605 prot_G00643 [chloroplast] + 0.00334461 prot_G00708 [chloroplast] + 0.00721216 prot_G01189 [chloroplast] + 0.0106338 prot_G01275 [chloroplast] + 0.0118793 prot_G01579 [chloroplast] + 0.011988 prot_G01631 [chloroplast] + 0.0033811 prot_G01646 [chloroplast] + 0.0115804 prot_G01647 [chloroplast] + 0.0170967 prot_G01665 [chloroplast] + 0.00342562 prot_P56779 [chloroplast] + 0.00150243 prot_P56781 [chloroplast] + 0.0025454 prot_P56782 [chloroplast] + 0.00239724 prot_P56790 [chloroplast] + 0.00163125 prot_P60129 [chloroplast] + 0.00139477 prot_P61839 [chloroplast] + 0.00161446 prot_P62095 [chloroplast] + 0.00152104 prot_P62100 [chloroplast] + 0.00138054 prot_P62109 [chloroplast] + 0.00172321 prot_P62113 [chloroplast] → O2, oxygen [chloroplast] + 4 H+, proton [thylakoidLumen] + 2 Plastoquinol-9 [chloroplast] | several | 1.10.3.9 | ATTul_0_CG10090 and ATTul_0_CG10100 and ATTul_0_CG10660 and ATTul_0_CG10670 and ATTul_0_CG10850 and ATTul_0_1G15560 and ATTul_0_1G42870 and ATTul_0_1G60580 and ATTul_0_1G71310 and ATTul_0_2G14110 and ATTul_0_2G29660 and ATTul_0_3G30210 and ATTul_0_4G28750 and ATTul_0_5G64820 and AtCg00070 and AtCg00080 and AtCg00220 and AtCg00300 and AtCg00550 and AtCg00560 and AtCg00570 and AtCg00580 and AtCg00690 and AtCg00700 | -
photosystem II | 2 H2O, water [chloroplast] + 4 H+, proton [chloroplast] + 4 Photon [chloroplast] + 2 Plastoquinone-9 [chloroplast] + 0.00585607 prot_G00237 [chloroplast] + 0.0043989 prot_G00266 [chloroplast] + 0.00847227 prot_G00352 [chloroplast] + 0.00851752 prot_G00360 [chloroplast] + 0.00411388 prot_G00580 [chloroplast] + 0.00354605 prot_G00643 [chloroplast] + 0.00334461 prot_G00708 [chloroplast] + 0.00721216 prot_G01189 [chloroplast] + 0.0106338 prot_G01275 [chloroplast] + 0.0254697 prot_G01577 [chloroplast] + 0.0118793 prot_G01579 [chloroplast] + 0.0033811 prot_G01591 [chloroplast] + 0.011988 prot_G01631 [chloroplast] + 0.0170967 prot_G01648 [chloroplast] + 0.00342562 prot_P56779 [chloroplast] + 0.00150243 prot_P56781 [chloroplast] + 0.0025454 prot_P56782 [chloroplast] + 0.00239724 prot_P56790 [chloroplast] + 0.00163125 prot_P60129 [chloroplast] + 0.00139477 prot_P61839 [chloroplast] + 0.00161446 prot_P62095 [chloroplast] + 0.00152104 prot_P62100 [chloroplast] + 0.00138054 prot_P62109 [chloroplast] + 0.00172321 prot_P62113 [chloroplast] → O2, oxygen [chloroplast] + 4 H+, proton [thylakoidLumen] + 2 Plastoquinol-9 [chloroplast] | several | 1.10.3.9 | ATTul_0_CG10090 and ATTul_0_CG10180 and ATTul_0_CG10590 and ATTul_0_CG10600 and ATTul_0_CG10850 and ATTul_0_1G15560 and ATTul_0_1G42870 and ATTul_0_1G60580 and ATTul_0_1G71310 and ATTul_0_2G14110 and ATTul_0_2G29660 and ATTul_0_3G30210 and ATTul_0_4G28750 and ATTul_0_5G64820 and AtCg00070 and AtCg00080 and AtCg00220 and AtCg00300 and AtCg00550 and AtCg00560 and AtCg00570 and AtCg00580 and AtCg00690 and AtCg00700 | -
photosystem II | 2 H2O, water [chloroplast] + 4 H+, proton [chloroplast] + 4 Photon [chloroplast] + 2 Plastoquinone-9 [chloroplast] + 0.00585607 prot_G00237 [chloroplast] + 0.0043989 prot_G00266 [chloroplast] + 0.00847227 prot_G00352 [chloroplast] + 0.00851752 prot_G00360 [chloroplast] + 0.00411388 prot_G00580 [chloroplast] + 0.00354605 prot_G00643 [chloroplast] + 0.00334461 prot_G00708 [chloroplast] + 0.00721216 prot_G01189 [chloroplast] + 0.0106338 prot_G01275 [chloroplast] + 0.0118793 prot_G01579 [chloroplast] + 0.0033811 prot_G01591 [chloroplast] + 0.011988 prot_G01631 [chloroplast] + 0.0254697 prot_G01636 [chloroplast] + 0.00878283 prot_G01652 [chloroplast] + 0.00342562 prot_P56779 [chloroplast] + 0.00150243 prot_P56781 [chloroplast] + 0.0025454 prot_P56782 [chloroplast] + 0.00239724 prot_P56790 [chloroplast] + 0.00163125 prot_P60129 [chloroplast] + 0.00139477 prot_P61839 [chloroplast] + 0.00161446 prot_P62095 [chloroplast] + 0.00152104 prot_P62100 [chloroplast] + 0.00138054 prot_P62109 [chloroplast] + 0.00172321 prot_P62113 [chloroplast] → O2, oxygen [chloroplast] + 4 H+, proton [thylakoidLumen] + 2 Plastoquinol-9 [chloroplast] | several | 1.10.3.9 | ATTul_0_CG10090 and ATTul_0_CG10260 and ATTul_0_CG10500 and ATTul_0_CG10600 and ATTul_0_CG10850 and ATTul_0_1G15560 and ATTul_0_1G42870 and ATTul_0_1G60580 and ATTul_0_1G71310 and ATTul_0_2G14110 and ATTul_0_2G29660 and ATTul_0_3G30210 and ATTul_0_4G28750 and ATTul_0_5G64820 and AtCg00070 and AtCg00080 and AtCg00220 and AtCg00300 and AtCg00550 and AtCg00560 and AtCg00570 and AtCg00580 and AtCg00690 and AtCg00700 | -
photosystem II | 2 H2O, water [chloroplast] + 4 H+, proton [chloroplast] + 4 Photon [chloroplast] + 2 Plastoquinone-9 [chloroplast] + 0.00585607 prot_G00237 [chloroplast] + 0.0043989 prot_G00266 [chloroplast] + 0.00847227 prot_G00352 [chloroplast] + 0.00851752 prot_G00360 [chloroplast] + 0.00411388 prot_G00580 [chloroplast] + 0.00354605 prot_G00643 [chloroplast] + 0.00334461 prot_G00708 [chloroplast] + 0.00721216 prot_G01189 [chloroplast] + 0.0106338 prot_G01275 [chloroplast] + 0.0118793 prot_G01579 [chloroplast] + 0.0033811 prot_G01591 [chloroplast] + 0.011988 prot_G01631 [chloroplast] + 0.0115804 prot_G01647 [chloroplast] + 0.0170967 prot_G01665 [chloroplast] + 0.00342562 prot_P56779 [chloroplast] + 0.00150243 prot_P56781 [chloroplast] + 0.0025454 prot_P56782 [chloroplast] + 0.00239724 prot_P56790 [chloroplast] + 0.00163125 prot_P60129 [chloroplast] + 0.00139477 prot_P61839 [chloroplast] + 0.00161446 prot_P62095 [chloroplast] + 0.00152104 prot_P62100 [chloroplast] + 0.00138054 prot_P62109 [chloroplast] + 0.00172321 prot_P62113 [chloroplast] → O2, oxygen [chloroplast] + 4 H+, proton [thylakoidLumen] + 2 Plastoquinol-9 [chloroplast] | several | 1.10.3.9 | ATTul_0_CG10090 and ATTul_0_CG10100 and ATTul_0_CG10600 and ATTul_0_CG10660 and ATTul_0_CG10850 and ATTul_0_1G15560 and ATTul_0_1G42870 and ATTul_0_1G60580 and ATTul_0_1G71310 and ATTul_0_2G14110 and ATTul_0_2G29660 and ATTul_0_3G30210 and ATTul_0_4G28750 and ATTul_0_5G64820 and AtCg00070 and AtCg00080 and AtCg00220 and AtCg00300 and AtCg00550 and AtCg00560 and AtCg00570 and AtCg00580 and AtCg00690 and AtCg00700 | -
photosystem II | 2 H2O, water [chloroplast] + 4 H+, proton [chloroplast] + 4 Photon [chloroplast] + 2 Plastoquinone-9 [chloroplast] + 0.00585607 prot_G00237 [chloroplast] + 0.0043989 prot_G00266 [chloroplast] + 0.00847227 prot_G00352 [chloroplast] + 0.00851752 prot_G00360 [chloroplast] + 0.00411388 prot_G00580 [chloroplast] + 0.00354605 prot_G00643 [chloroplast] + 0.00334461 prot_G00708 [chloroplast] + 0.00721216 prot_G01189 [chloroplast] + 0.0106338 prot_G01275 [chloroplast] + 0.0118793 prot_G01579 [chloroplast] + 0.011988 prot_G01631 [chloroplast] + 0.0033811 prot_G01646 [chloroplast] + 0.0115804 prot_G01647 [chloroplast] + 0.0170967 prot_G01648 [chloroplast] + 0.00342562 prot_P56779 [chloroplast] + 0.00150243 prot_P56781 [chloroplast] + 0.0025454 prot_P56782 [chloroplast] + 0.00239724 prot_P56790 [chloroplast] + 0.00163125 prot_P60129 [chloroplast] + 0.00139477 prot_P61839 [chloroplast] + 0.00161446 prot_P62095 [chloroplast] + 0.00152104 prot_P62100 [chloroplast] + 0.00138054 prot_P62109 [chloroplast] + 0.00172321 prot_P62113 [chloroplast] → O2, oxygen [chloroplast] + 4 H+, proton [thylakoidLumen] + 2 Plastoquinol-9 [chloroplast] | several | 1.10.3.9 | ATTul_0_CG10090 and ATTul_0_CG10100 and ATTul_0_CG10590 and ATTul_0_CG10670 and ATTul_0_CG10850 and ATTul_0_1G15560 and ATTul_0_1G42870 and ATTul_0_1G60580 and ATTul_0_1G71310 and ATTul_0_2G14110 and ATTul_0_2G29660 and ATTul_0_3G30210 and ATTul_0_4G28750 and ATTul_0_5G64820 and AtCg00070 and AtCg00080 and AtCg00220 and AtCg00300 and AtCg00550 and AtCg00560 and AtCg00570 and AtCg00580 and AtCg00690 and AtCg00700 | -
photosystem II | 2 H2O, water [chloroplast] + 4 H+, proton [chloroplast] + 4 Photon [chloroplast] + 2 Plastoquinone-9 [chloroplast] + 0.00585607 prot_G00237 [chloroplast] + 0.0043989 prot_G00266 [chloroplast] + 0.00847227 prot_G00352 [chloroplast] + 0.00851752 prot_G00360 [chloroplast] + 0.00411388 prot_G00580 [chloroplast] + 0.00354605 prot_G00643 [chloroplast] + 0.00334461 prot_G00708 [chloroplast] + 0.00721216 prot_G01189 [chloroplast] + 0.0106338 prot_G01275 [chloroplast] + 0.0254697 prot_G01577 [chloroplast] + 0.0118793 prot_G01579 [chloroplast] + 0.011988 prot_G01631 [chloroplast] + 0.0033811 prot_G01646 [chloroplast] + 0.00878283 prot_G01652 [chloroplast] + 0.00342562 prot_P56779 [chloroplast] + 0.00150243 prot_P56781 [chloroplast] + 0.0025454 prot_P56782 [chloroplast] + 0.00239724 prot_P56790 [chloroplast] + 0.00163125 prot_P60129 [chloroplast] + 0.00139477 prot_P61839 [chloroplast] + 0.00161446 prot_P62095 [chloroplast] + 0.00152104 prot_P62100 [chloroplast] + 0.00138054 prot_P62109 [chloroplast] + 0.00172321 prot_P62113 [chloroplast] → O2, oxygen [chloroplast] + 4 H+, proton [thylakoidLumen] + 2 Plastoquinol-9 [chloroplast] | several | 1.10.3.9 | ATTul_0_CG10090 and ATTul_0_CG10180 and ATTul_0_CG10500 and ATTul_0_CG10670 and ATTul_0_CG10850 and ATTul_0_1G15560 and ATTul_0_1G42870 and ATTul_0_1G60580 and ATTul_0_1G71310 and ATTul_0_2G14110 and ATTul_0_2G29660 and ATTul_0_3G30210 and ATTul_0_4G28750 and ATTul_0_5G64820 and AtCg00070 and AtCg00080 and AtCg00220 and AtCg00300 and AtCg00550 and AtCg00560 and AtCg00570 and AtCg00580 and AtCg00690 and AtCg00700 | -
photosystem II | 2 H2O, water [chloroplast] + 4 H+, proton [chloroplast] + 4 Photon [chloroplast] + 2 Plastoquinone-9 [chloroplast] + 0.00585607 prot_G00237 [chloroplast] + 0.0043989 prot_G00266 [chloroplast] + 0.00847227 prot_G00352 [chloroplast] + 0.00851752 prot_G00360 [chloroplast] + 0.00411388 prot_G00580 [chloroplast] + 0.00354605 prot_G00643 [chloroplast] + 0.00334461 prot_G00708 [chloroplast] + 0.00721216 prot_G01189 [chloroplast] + 0.0106338 prot_G01275 [chloroplast] + 0.0118793 prot_G01579 [chloroplast] + 0.0033811 prot_G01591 [chloroplast] + 0.011988 prot_G01631 [chloroplast] + 0.0115804 prot_G01647 [chloroplast] + 0.0170967 prot_G01648 [chloroplast] + 0.00342562 prot_P56779 [chloroplast] + 0.00150243 prot_P56781 [chloroplast] + 0.0025454 prot_P56782 [chloroplast] + 0.00239724 prot_P56790 [chloroplast] + 0.00163125 prot_P60129 [chloroplast] + 0.00139477 prot_P61839 [chloroplast] + 0.00161446 prot_P62095 [chloroplast] + 0.00152104 prot_P62100 [chloroplast] + 0.00138054 prot_P62109 [chloroplast] + 0.00172321 prot_P62113 [chloroplast] → O2, oxygen [chloroplast] + 4 H+, proton [thylakoidLumen] + 2 Plastoquinol-9 [chloroplast] | several | 1.10.3.9 | ATTul_0_CG10090 and ATTul_0_CG10100 and ATTul_0_CG10590 and ATTul_0_CG10600 and ATTul_0_CG10850 and ATTul_0_1G15560 and ATTul_0_1G42870 and ATTul_0_1G60580 and ATTul_0_1G71310 and ATTul_0_2G14110 and ATTul_0_2G29660 and ATTul_0_3G30210 and ATTul_0_4G28750 and ATTul_0_5G64820 and AtCg00070 and AtCg00080 and AtCg00220 and AtCg00300 and AtCg00550 and AtCg00560 and AtCg00570 and AtCg00580 and AtCg00690 and AtCg00700 | -
photosystem II | 2 H2O, water [chloroplast] + 4 H+, proton [chloroplast] + 4 Photon [chloroplast] + 2 Plastoquinone-9 [chloroplast] + 0.00585607 prot_G00237 [chloroplast] + 0.0043989 prot_G00266 [chloroplast] + 0.00847227 prot_G00352 [chloroplast] + 0.00851752 prot_G00360 [chloroplast] + 0.00411388 prot_G00580 [chloroplast] + 0.00354605 prot_G00643 [chloroplast] + 0.00334461 prot_G00708 [chloroplast] + 0.00721216 prot_G01189 [chloroplast] + 0.0106338 prot_G01275 [chloroplast] + 0.0254697 prot_G01577 [chloroplast] + 0.0118793 prot_G01579 [chloroplast] + 0.0033811 prot_G01591 [chloroplast] + 0.011988 prot_G01631 [chloroplast] + 0.00878283 prot_G01652 [chloroplast] + 0.00342562 prot_P56779 [chloroplast] + 0.00150243 prot_P56781 [chloroplast] + 0.0025454 prot_P56782 [chloroplast] + 0.00239724 prot_P56790 [chloroplast] + 0.00163125 prot_P60129 [chloroplast] + 0.00139477 prot_P61839 [chloroplast] + 0.00161446 prot_P62095 [chloroplast] + 0.00152104 prot_P62100 [chloroplast] + 0.00138054 prot_P62109 [chloroplast] + 0.00172321 prot_P62113 [chloroplast] → O2, oxygen [chloroplast] + 4 H+, proton [thylakoidLumen] + 2 Plastoquinol-9 [chloroplast] | several | 1.10.3.9 | ATTul_0_CG10090 and ATTul_0_CG10180 and ATTul_0_CG10500 and ATTul_0_CG10600 and ATTul_0_CG10850 and ATTul_0_1G15560 and ATTul_0_1G42870 and ATTul_0_1G60580 and ATTul_0_1G71310 and ATTul_0_2G14110 and ATTul_0_2G29660 and ATTul_0_3G30210 and ATTul_0_4G28750 and ATTul_0_5G64820 and AtCg00070 and AtCg00080 and AtCg00220 and AtCg00300 and AtCg00550 and AtCg00560 and AtCg00570 and AtCg00580 and AtCg00690 and AtCg00700 | -